Ehrlichia ruminantium str. Gardel (ModelSEED/ProjectNotebooks): Pyruvate metabolism
Organism: Ehrlichia ruminantium str. Gardel
3 reactions and 3 genes.
The model file names no subsystems; reactions are grouped by the subsystem or pathway that their identifiers have in BiGG, VMH, KEGG or MetaCyc, so a group may be only a fragment of its pathway.

1. Acetyl-CoA:formate C-acetyltransferase, EC 2.3.1.54
   Acetyl-CoA + Formate <-> CoA + Pyruvate  (cytosol)
   Genes: GAP

2. ATP:pyruvate,orthophosphate phosphotransferase, EC 2.7.9.1
   ATP + H+ + Phosphate + Pyruvate <-> Phosphoenolpyruvate + PPi + AMP  (cytosol)
   Genes: peg_623

3. (S)-Malate:NADP+ oxidoreductase(oxaloacetate-decarboxylating), EC 1.1.1.40
   L-Malate + NADP -> NADPH + CO2 + Pyruvate  (cytosol)
   Genes: peg_197

Genes: peg_623, GAP, peg_197